EMBL GEMs Enterobacter hormaechei subsp steigerwaltii DSM 16691: Membrane bioenergetics
Organism: Enterobacter hormaechei subsp steigerwaltii DSM 16691
3 reactions and 2 genes.
The model file names no subsystems; reactions are grouped by the subsystem or pathway that their identifiers have in BiGG, VMH, KEGG or MetaCyc, so a group may be only a fragment of its pathway.

- FMN + H+ + NADPH => NADP+ + Flavin mononucleotide reduced in the cytosol. FMN reductase  NADPH dependent, encoded by WP_015571015.1.
- H+ + NADH + Menaquinone 7 => NAD+ + Menaquinol 7 in the cytosol. NADH dehydrogenase  Menaquinone 7  no proton, encoded by WP_032102985.1.
- 2 H+ [cytosol] + Nitrate [cytosol] + Menaquinol 7 [cytosol] => H2O [cytosol] + Nitrite [cytosol] + 2 H+ [extracellular space] + Menaquinone 7 [cytosol]. Nitrate reductase, no gene assigned.